One subsystem of AGORA 1.03 Bacteroides timonensis AP1, a genome-scale metabolic model of Bacteroides timonensis AP1: 13 reactions and 8 genes.

reaction | equation | compartment | EC | gene rule | PMID
Erythrose 4-phosphate dehydrogenase | D-Erythrose 4-phosphate + H2O + NAD+ <=> 4-Phospho-D-erythronate + 2 H+ + NADH | cytosol | 1.2.1.72 | g.207957.CDS.60 | -
Erythronate 4-phosphate (4per) dehydrogenase | 4-Phospho-D-erythronate + NAD+ <=> H+ + NADH + 2-Oxo-3-hydroxy-4-phosphobutanoate | cytosol | 1.1.1.290 | g.207957.CDS.2699 | -
O-Phospho-4-hydroxy-L-threonine:2-oxoglutarate aminotransferase | L-glutamate(1-) + 2-Oxo-3-hydroxy-4-phosphobutanoate <=> 2-Oxoglutarate + O-Phospho-4-hydroxy-L-threonine | cytosol | 2.6.1.52 | g.207957.CDS.2425 | -
4-Hydroxy-L-threonine synthase | H2O + O-Phospho-4-hydroxy-L-threonine => 4-Hydroxy-L-threonine + phosphate | cytosol | 4.2.3, 4.2.3.1 | g.207957.CDS.2472 | -
NAD-dependent threonine 4-phosphate dehydrogenase | NAD+ + O-Phospho-4-hydroxy-L-threonine <=> 2-Amino-3-oxo-4-phosphonooxybutyrate + H+ + NADH | cytosol | - | g.207957.CDS.1401 or g.207957.CDS.1401 | -
4-hydroxythreonine-4-phosphate dehydrogenase | 2-Amino-3-oxo-4-phosphonooxybutyrate + H+ => 3-Amino-2-oxopropyl phosphate + CO2 | cytosol | - | g.207957.CDS.1401 | -
pyridoxine 5-phosphate synthase | 3-Amino-2-oxopropyl phosphate + 1-deoxy-D-xylulose 5-phosphate => 2 H2O + H+ + Pyridoxine 5-phosphate + phosphate | cytosol | - | g.207957.CDS.2500 | -
Pyridoxine 5-Phosphate Oxidase | O2 + Pyridoxine 5-phosphate => Hydrogen peroxide + Pyridoxal 5-phosphate | cytosol | - | g.207957.CDS.3493 | -
pyridoxine 5-phosphate oxidase (anaerboic | NAD+ + Pyridoxine 5-phosphate => H+ + NADH + Pyridoxal 5-phosphate | cytosol | - | - | -
Pyridoxamine Kinase | ATP + Pyridoxamine => ADP + H+ + Pyridoxamine 5-phosphate | cytosol | 2.7.1.35 | g.207957.CDS.5352 | -
Pyridoxamine 5-Phosphate Oxidase | H2O + O2 + Pyridoxamine 5-phosphate => Hydrogen peroxide + Ammonium + Pyridoxal 5-phosphate | cytosol | - | g.207957.CDS.3493 | -
Pyridoxal Kinase | ATP + Pyridoxal => ADP + H+ + Pyridoxal 5-phosphate | cytosol | 2.7.1.35 | g.207957.CDS.5352 | -
Pyridoxine Kinase | ATP + Pyridoxine => ADP + H+ + Pyridoxine 5-phosphate | cytosol | 2.7.1.35 | g.207957.CDS.5352 | -

Genes: g.207957.CDS.2472, g.207957.CDS.1401, g.207957.CDS.60, g.207957.CDS.2425, g.207957.CDS.3493, g.207957.CDS.2500, g.207957.CDS.2699, g.207957.CDS.5352

Subsystem: Vitamin B6 metabolism